One subsystem of 138677.3 (emmamglass/PATHGENN), a genome-scale metabolic model of Chlamydia pneumoniae J138: 4 reactions and 1 gene.
The model file names no subsystems; reactions are grouped by the subsystem or pathway that their identifiers have in BiGG, VMH, KEGG or MetaCyc, so a group may be only a fragment of its pathway.
The model names genes by KEGG entries, such as dia:Dtpsy_1592. These are probably homologs, not this organism's own genes.

1. 1,3,4,6-Tetrachloro-1,4-cyclohexadiene chlorohydrolase, EC 3.8.1.5
   1,3,4,6-Tetrachloro-1,4-cyclohexadiene + H2O <-> H+ + Cl- + 2,4,5-Trichloro-2,5-cyclohexadiene-1-ol  (cytosol)
   Genes: dia:Dtpsy_1592

2. LINB2-RXN, EC 3.8.1.5
   2,4,5-Trichloro-2,5-cyclohexadiene-1-ol + H2O <-> Cl- + 2,5-Dichloro-2,5-cyclohexadiene-1,4-diol + H+  (cytosol)
   Genes: dia:Dtpsy_1592

3. beta-hexachlorocyclohexane halidohydrolase, EC 3.8.1.5
   beta-BHC + H2O <-> beta-2,3,4,5,6-Pentachlorocyclohexanol + H+ + Cl-  (cytosol)
   Genes: dia:Dtpsy_1592

4. beta-2,3,4,5,6-Pentachlorocyclohexanol halidohydrolase, EC 3.8.1.5
   H2O + beta-2,3,4,5,6-Pentachlorocyclohexanol <-> beta-2,3,5,6-Tetrachloro-1,4-cyclohexanediol + H+ + Cl-  (cytosol)
   Genes: dia:Dtpsy_1592

Subsystem: Chlorocyclohexane and chlorobenzene degradation